# Fatty acid metabolism - Methylomonas montana
KEGG pathway mmot01212
Organism: Methylomonas montana (Prokaryotes > Bacteria > other Gammaproteobacteria > Methylomonas)
Derived from the reference map by orthology, which does not show that the pathway is active here.
Class: Pathway map

[Fatty acid biosynthesis, elongation (module M00083, complete in this genome)]
1) Acetyl-[acyl-carrier protein] + Malonyl-[acyl-carrier protein] => Acetoacetyl-[acp]. Acetyl-[acyl-carrier protein] + Malonyl-[acyl-carrier protein] <=> Acetoacetyl-[acp] + CO2 + Acyl-carrier protein (R04355, EC 2.3.1.179, 2.3.1.41). Catalysed by 3-oxoacyl-[acyl-carrier-protein] synthase I: QZJ86_10500, QZJ86_10625, fabB (QZJ86_12975); 3-oxoacyl-[acyl-carrier-protein] synthase II: fabF (QZJ86_06405), QZJ86_10515.
2) Acetoacetyl-[acp] => (3R)-3-Hydroxybutanoyl-[acyl-carrier protein]. (3R)-3-Hydroxybutanoyl-[acyl-carrier protein] + NADP+ <=> Acetoacetyl-[acp] + NADPH + H+ (R04533, EC 1.1.1.100). Catalysed by 3-oxoacyl-[acyl-carrier protein] reductase: fabG (QZJ86_10510), fabG (QZJ86_14225).
3) (3R)-3-Hydroxybutanoyl-[acyl-carrier protein] => But-2-enoyl-[acyl-carrier protein]. (3R)-3-Hydroxybutanoyl-[acyl-carrier protein] <=> But-2-enoyl-[acyl-carrier protein] + H2O (R04428, EC 4.2.1.59). Catalysed by 3-hydroxyacyl-[acyl-carrier protein] dehydratase / trans-2-decenoyl-[acyl-carrier protein] isomerase: fabA (QZJ86_12970); 3-hydroxyacyl-[acyl-carrier-protein] dehydratase: fabZ (QZJ86_07885).
4) But-2-enoyl-[acyl-carrier protein] => Butyryl-[acp]. Butyryl-[acp] + NAD+ <=> But-2-enoyl-[acyl-carrier protein] + NADH + H+ (R04429, EC 1.3.1.9). Catalysed by enoyl-[acyl-carrier protein] reductase / trans-2-enoyl-CoA reductase (NAD+): QZJ86_15160.
5) Butyryl-[acp] + Malonyl-[acyl-carrier protein] => 3-Oxohexanoyl-[acp]. Butyryl-[acp] + Malonyl-[acyl-carrier protein] <=> 3-Oxohexanoyl-[acp] + CO2 + Acyl-carrier protein (R04952, EC 2.3.1.179, 2.3.1.41). Catalysed by 3-oxoacyl-[acyl-carrier-protein] synthase I: QZJ86_10500, QZJ86_10625, fabB; 3-oxoacyl-[acyl-carrier-protein] synthase II: fabF, QZJ86_10515.
6) 3-Oxohexanoyl-[acp] => (3R)-3-Hydroxyhexanoyl-[acyl-carrier protein]. (3R)-3-Hydroxyhexanoyl-[acyl-carrier protein] + NADP+ <=> 3-Oxohexanoyl-[acp] + NADPH + H+ (R04953, EC 1.1.1.100). Catalysed by 3-oxoacyl-[acyl-carrier protein] reductase: fabG.
7) (3R)-3-Hydroxyhexanoyl-[acyl-carrier protein] => trans-Hex-2-enoyl-[acp]. (3R)-3-Hydroxyhexanoyl-[acyl-carrier protein] <=> trans-Hex-2-enoyl-[acp] + H2O (R04954, EC 4.2.1.59). Catalysed by 3-hydroxyacyl-[acyl-carrier protein] dehydratase / trans-2-decenoyl-[acyl-carrier protein] isomerase: fabA; 3-hydroxyacyl-[acyl-carrier-protein] dehydratase: fabZ.
8) trans-Hex-2-enoyl-[acp] => Hexanoyl-[acp]. Hexanoyl-[acp] + NAD+ <=> trans-Hex-2-enoyl-[acp] + NADH + H+ (R04955, EC 1.3.1.9). Catalysed by enoyl-[acyl-carrier protein] reductase / trans-2-enoyl-CoA reductase (NAD+): QZJ86_15160.
9) Hexanoyl-[acp] + Malonyl-[acyl-carrier protein] => 3-Oxooctanoyl-[acp]. Hexanoyl-[acp] + Malonyl-[acyl-carrier protein] <=> 3-Oxooctanoyl-[acp] + CO2 + Acyl-carrier protein (R04957, EC 2.3.1.179, 2.3.1.41). Catalysed by 3-oxoacyl-[acyl-carrier-protein] synthase I: QZJ86_10500, QZJ86_10625, fabB; 3-oxoacyl-[acyl-carrier-protein] synthase II: fabF, QZJ86_10515.
10) 3-Oxooctanoyl-[acp] => (3R)-3-Hydroxyoctanoyl-[acyl-carrier protein]. (3R)-3-Hydroxyoctanoyl-[acyl-carrier protein] + NADP+ <=> 3-Oxooctanoyl-[acp] + NADPH + H+ (R04536, EC 1.1.1.100). Catalysed by 3-oxoacyl-[acyl-carrier protein] reductase: fabG.
11) (3R)-3-Hydroxyoctanoyl-[acyl-carrier protein] => trans-Oct-2-enoyl-[acp]. (3R)-3-Hydroxyoctanoyl-[acyl-carrier protein] <=> trans-Oct-2-enoyl-[acp] + H2O (R04537, EC 4.2.1.59). Catalysed by 3-hydroxyacyl-[acyl-carrier protein] dehydratase / trans-2-decenoyl-[acyl-carrier protein] isomerase: fabA; 3-hydroxyacyl-[acyl-carrier-protein] dehydratase: fabZ.
12) trans-Oct-2-enoyl-[acp] => Octanoyl-[acp]. Octanoyl-[acp] + NAD+ <=> trans-Oct-2-enoyl-[acp] + NADH + H+ (R04958, EC 1.3.1.9). Catalysed by enoyl-[acyl-carrier protein] reductase / trans-2-enoyl-CoA reductase (NAD+): QZJ86_15160.
13) Octanoyl-[acp] + Malonyl-[acyl-carrier protein] => 3-Oxodecanoyl-[acp]. Octanoyl-[acp] + Malonyl-[acyl-carrier protein] <=> 3-Oxodecanoyl-[acp] + CO2 + Acyl-carrier protein (R04960, EC 2.3.1.179, 2.3.1.41). Catalysed by 3-oxoacyl-[acyl-carrier-protein] synthase I: QZJ86_10500, QZJ86_10625, fabB; 3-oxoacyl-[acyl-carrier-protein] synthase II: fabF, QZJ86_10515.
14) 3-Oxodecanoyl-[acp] => (3R)-3-Hydroxydecanoyl-[acyl-carrier protein]. (3R)-3-Hydroxydecanoyl-[acyl-carrier protein] + NADP+ <=> 3-Oxodecanoyl-[acp] + NADPH (R04534, EC 1.1.1.100). Catalysed by 3-oxoacyl-[acyl-carrier protein] reductase: fabG.
15) (3R)-3-Hydroxydecanoyl-[acyl-carrier protein] => trans-Dec-2-enoyl-[acp]. (3R)-3-Hydroxydecanoyl-[acyl-carrier protein] <=> trans-Dec-2-enoyl-[acp] + H2O (R04535, EC 4.2.1.59). Catalysed by 3-hydroxyacyl-[acyl-carrier protein] dehydratase / trans-2-decenoyl-[acyl-carrier protein] isomerase: fabA; 3-hydroxyacyl-[acyl-carrier-protein] dehydratase: fabZ.
16) trans-Dec-2-enoyl-[acp] => Decanoyl-[acp]. Decanoyl-[acp] + NAD+ <=> trans-Dec-2-enoyl-[acp] + NADH + H+ (R04961, EC 1.3.1.9). Catalysed by enoyl-[acyl-carrier protein] reductase / trans-2-enoyl-CoA reductase (NAD+): QZJ86_15160.
17) Decanoyl-[acp] + Malonyl-[acyl-carrier protein] => 3-Oxododecanoyl-[acp]. Decanoyl-[acp] + Malonyl-[acyl-carrier protein] <=> 3-Oxododecanoyl-[acp] + CO2 + Acyl-carrier protein (R04963, EC 2.3.1.179, 2.3.1.41). Catalysed by 3-oxoacyl-[acyl-carrier-protein] synthase I: QZJ86_10500, QZJ86_10625, fabB; 3-oxoacyl-[acyl-carrier-protein] synthase II: fabF, QZJ86_10515.
18) 3-Oxododecanoyl-[acp] => (3R)-3-Hydroxydodecanoyl-[acyl-carrier protein]. (3R)-3-Hydroxydodecanoyl-[acyl-carrier protein] + NADP+ <=> 3-Oxododecanoyl-[acp] + NADPH + H+ (R04964, EC 1.1.1.100). Catalysed by 3-oxoacyl-[acyl-carrier protein] reductase: fabG.
19) (3R)-3-Hydroxydodecanoyl-[acyl-carrier protein] => trans-Dodec-2-enoyl-[acp]. (3R)-3-Hydroxydodecanoyl-[acyl-carrier protein] <=> trans-Dodec-2-enoyl-[acp] + H2O (R04965, EC 4.2.1.59). Catalysed by 3-hydroxyacyl-[acyl-carrier protein] dehydratase / trans-2-decenoyl-[acyl-carrier protein] isomerase: fabA; 3-hydroxyacyl-[acyl-carrier-protein] dehydratase: fabZ.
20) trans-Dodec-2-enoyl-[acp] => Dodecanoyl-[acyl-carrier protein]. Dodecanoyl-[acyl-carrier protein] + NAD+ <=> trans-Dodec-2-enoyl-[acp] + NADH + H+ (R04724, EC 1.3.1.9). Catalysed by enoyl-[acyl-carrier protein] reductase / trans-2-enoyl-CoA reductase (NAD+): QZJ86_15160.
21) Dodecanoyl-[acyl-carrier protein] + Malonyl-[acyl-carrier protein] => 3-Oxotetradecanoyl-[acp]. Dodecanoyl-[acyl-carrier protein] + Malonyl-[acyl-carrier protein] <=> 3-Oxotetradecanoyl-[acp] + CO2 + Acyl-carrier protein (R04726, EC 2.3.1.179, 2.3.1.41). Catalysed by 3-oxoacyl-[acyl-carrier-protein] synthase I: QZJ86_10500, QZJ86_10625, fabB; 3-oxoacyl-[acyl-carrier-protein] synthase II: fabF, QZJ86_10515.
22) 3-Oxotetradecanoyl-[acp] => (3R)-3-Hydroxytetradecanoyl-[acyl-carrier protein]. (3R)-3-Hydroxytetradecanoyl-[acyl-carrier protein] + NADP+ <=> 3-Oxotetradecanoyl-[acp] + NADPH + H+ (R04566, EC 1.1.1.100). Catalysed by 3-oxoacyl-[acyl-carrier protein] reductase: fabG.
23) (3R)-3-Hydroxytetradecanoyl-[acyl-carrier protein] => trans-Tetradec-2-enoyl-[acp]. (3R)-3-Hydroxytetradecanoyl-[acyl-carrier protein] <=> trans-Tetradec-2-enoyl-[acp] + H2O (R04568, EC 4.2.1.59). Catalysed by 3-hydroxyacyl-[acyl-carrier protein] dehydratase / trans-2-decenoyl-[acyl-carrier protein] isomerase: fabA; 3-hydroxyacyl-[acyl-carrier-protein] dehydratase: fabZ.
24) trans-Tetradec-2-enoyl-[acp] => Tetradecanoyl-[acp]. Tetradecanoyl-[acp] + NAD+ <=> trans-Tetradec-2-enoyl-[acp] + NADH + H+ (R04966, EC 1.3.1.9). Catalysed by enoyl-[acyl-carrier protein] reductase / trans-2-enoyl-CoA reductase (NAD+): QZJ86_15160.
25) Tetradecanoyl-[acp] + Malonyl-[acyl-carrier protein] => 3-Oxohexadecanoyl-[acp]. Tetradecanoyl-[acp] + Malonyl-[acyl-carrier protein] <=> 3-Oxohexadecanoyl-[acp] + CO2 + Acyl-carrier protein (R04968, EC 2.3.1.179, 2.3.1.41). Catalysed by 3-oxoacyl-[acyl-carrier-protein] synthase I: QZJ86_10500, QZJ86_10625, fabB; 3-oxoacyl-[acyl-carrier-protein] synthase II: fabF, QZJ86_10515.
26) 3-Oxohexadecanoyl-[acp] => (3R)-3-Hydroxypalmitoyl-[acyl-carrier protein]. (3R)-3-Hydroxypalmitoyl-[acyl-carrier protein] + NADP+ <=> 3-Oxohexadecanoyl-[acp] + NADPH + H+ (R04543, EC 1.1.1.100). Catalysed by 3-oxoacyl-[acyl-carrier protein] reductase: fabG.
27) (3R)-3-Hydroxypalmitoyl-[acyl-carrier protein] => trans-Hexadec-2-enoyl-[acp]. (3R)-3-Hydroxypalmitoyl-[acyl-carrier protein] <=> trans-Hexadec-2-enoyl-[acp] + H2O (R04544, EC 4.2.1.59). Catalysed by 3-hydroxyacyl-[acyl-carrier protein] dehydratase / trans-2-decenoyl-[acyl-carrier protein] isomerase: fabA; 3-hydroxyacyl-[acyl-carrier-protein] dehydratase: fabZ.
28) trans-Hexadec-2-enoyl-[acp] => Hexadecanoyl-[acp]. Hexadecanoyl-[acp] + NAD+ <=> trans-Hexadec-2-enoyl-[acp] + NADH + H+ (R04969, EC 1.3.1.9). Catalysed by enoyl-[acyl-carrier protein] reductase / trans-2-enoyl-CoA reductase (NAD+): QZJ86_15160.

[Fatty acid biosynthesis, initiation (module M00082, complete in this genome)]
1) Acetyl-CoA => Malonyl-CoA. ATP + Acetyl-CoA + HCO3- <=> ADP + Orthophosphate + Malonyl-CoA (R00742, EC 6.4.1.2). Catalysed by acetyl-CoA carboxylase, biotin carboxylase subunit: accC (QZJ86_15090); acetyl-CoA carboxylase carboxyl transferase subunit alpha: accA (QZJ86_16105); acetyl-CoA carboxylase carboxyl transferase subunit beta: accD (QZJ86_09710); acetyl-CoA carboxylase biotin carboxyl carrier protein: accB (QZJ86_15095).
2) Malonyl-CoA => Malonyl-[acyl-carrier protein]. Malonyl-CoA + Acyl-carrier protein <=> CoA + Malonyl-[acyl-carrier protein] (R01626, EC 2.3.1.39). Catalysed by [acyl-carrier-protein] S-malonyltransferase: fabD (QZJ86_14220).
3) From the substrate of step 1: Acetyl-CoA => Acetyl-[acyl-carrier protein]. Reaction R01624. No gene is listed for this step.
4) Acetyl-[acyl-carrier protein] + Malonyl-[acyl-carrier protein] => Acetoacetyl-[acp]. Reaction R04355 (QZJ86_10500, QZJ86_10625, fabB, fabF, QZJ86_10515), as in step 1 of module M00083.
* Alternative to steps 3-4: Acetyl-CoA + Malonyl-[acyl-carrier protein] => Acetoacetyl-[acp]. Acetyl-CoA + Malonyl-[acyl-carrier protein] <=> Acetoacetyl-[acp] + CoA + CO2 (R10707, EC 2.3.1.180). Catalysed by 3-oxoacyl-[acyl-carrier-protein] synthase III: QZJ86_14215.

[Further reactions]
* Hexadecanoyl-[acp] => 3-Oxostearoyl-[acp]. Hexadecanoyl-[acp] + Malonyl-[acyl-carrier protein] <=> 3-Oxostearoyl-[acp] + Acyl-carrier protein + CO2 (R07762, EC 2.3.1.179, 2.3.1.41). Catalysed by 3-oxoacyl-[acyl-carrier-protein] synthase I: QZJ86_10500, QZJ86_10625, fabB; 3-oxoacyl-[acyl-carrier-protein] synthase II: fabF, QZJ86_10515.
* 3-Oxostearoyl-[acp] => (3R)-3-Hydroxyoctadecanoyl-[acyl-carrier protein]. 3-Oxostearoyl-[acp] + NADPH + H+ <=> (3R)-3-Hydroxyoctadecanoyl-[acyl-carrier protein] + NADP+ (R07763, EC 1.1.1.100). Catalysed by 3-oxoacyl-[acyl-carrier protein] reductase: fabG.
* (3R)-3-Hydroxyoctadecanoyl-[acyl-carrier protein] => (2E)-Octadecenoyl-[acp]. (3R)-3-Hydroxyoctadecanoyl-[acyl-carrier protein] <=> (2E)-Octadecenoyl-[acp] + H2O (R07764, EC 2.3.1.-, 4.2.1.-). Catalysed by 3-hydroxyacyl-[acyl-carrier-protein] dehydratase: fabZ.

[Modules complete in this genome]
* Fatty acid biosynthesis, initiation (M00082)
* Fatty acid biosynthesis, elongation (M00083)
